Lactobacillus psittaci DSM 15354 (Tjmoutinho/Lactobacillus): D-Glutamine and D-glutamate metabolism
Organism: Lactobacillus psittaci DSM 15354
3 reactions and 2 genes.
The model file names no subsystems; reactions are grouped by the subsystem or pathway that their identifiers have in BiGG, VMH, KEGG or MetaCyc, so a group may be only a fragment of its pathway.

1. glutamate racemase, EC 5.1.1.3
   L-Glutamate <=> D-Glutamate  (cytosol)
   Genes: 1122152_._3_._peg_._823

2. UDP-N-acetylmuramoyl-L-alanine:D-glutamate ligase(ADP-forming), EC 6.3.2.9
   ATP + D-Glutamate + UDP-N-acetylmuramoyl-L-alanine => ADP + Phosphate + H+ + UDP-N-acetylmuramoyl-L-alanyl-D-glutamate  (cytosol)
   Genes: 1122152_._3_._peg_._118

3. UDP-N-acetylmuramate:L-alanine ligase (ADP-forming), EC 6.3.2.8
   ATP + L-Alanine + UDP-MurNAc => ADP + Phosphate + H+ + UDP-N-acetylmuramoyl-L-alanine  (cytosol)

Genes: 1122152_._3_._peg_._118, 1122152_._3_._peg_._823